A KEGG organism pathway
Organism: Acinetobacter baumannii AB5075-UW (Prokaryotes > Bacteria > other Gammaproteobacteria > Acinetobacter)
Derived from the reference map by orthology, which does not show that the pathway is active here.

## Reactions
Succinate + Quinone => Fumarate + Hydroquinone. Quinone + Succinate <=> Hydroquinone + Fumarate (R02164, EC 1.3.5.1). Catalysed by succinate dehydrogenase flavoprotein subunit: sdhA (ABUW_0870); succinate dehydrogenase iron-sulfur subunit: sdhB (ABUW_0871); succinate dehydrogenase cytochrome b subunit: sdhC (ABUW_0868); succinate dehydrogenase membrane anchor subunit: sdhD (ABUW_0869).
Ubiquinone + NADH + H+ => Ubiquinol + NAD+. Ubiquinone + NADH + H+ + 4 H+ <=> Ubiquinol + NAD+ + 4 H+ (R11945, EC 7.1.1.2). Catalysed by NADH-quinone oxidoreductase subunit A: nuoA (ABUW_3177); NADH-quinone oxidoreductase subunit B: nuoB (ABUW_3176); NADH-quinone oxidoreductase subunit E: nuoE (ABUW_3174); NADH-quinone oxidoreductase subunit F: nuoF (ABUW_3173); NADH-quinone oxidoreductase subunit G: nuoG (ABUW_3172); NADH-quinone oxidoreductase subunit H: nuoH (ABUW_3171); NADH-quinone oxidoreductase subunit I: nuoI (ABUW_3170); NADH-quinone oxidoreductase subunit J: nuoJ (ABUW_3169); NADH-quinone oxidoreductase subunit K: nuoK (ABUW_3168); NADH-quinone oxidoreductase subunit L: nuoL (ABUW_3167); NADH-quinone oxidoreductase subunit M: nuoM (ABUW_3166); NADH-quinone oxidoreductase subunit N: nuoN (ABUW_3165); NADH-quinone oxidoreductase subunit C/D: nuoCD (ABUW_3175).

## Other genes on the map
ndh (ABUW_1069): (GenBank) NADH dehydrogenase [K03885; EC 1.6.5.9]
ABUW_1892: NADH dehydrogenase fad-containing subunit [K03885; EC 1.6.5.9]
cyoE (ABUW_1549): (GenBank) protoheme IX farnesyltransferase [K02257; EC 2.5.1.141]
cyoD (ABUW_1550): (GenBank) cytochrome O ubiquinol oxidase subunit IV [K02300]
cyoC (ABUW_1551): (GenBank) cytochrome O ubiquinol oxidase, subunit III [K02299]
cyoB (ABUW_1552): (GenBank) cytochrome O ubiquinol oxidase, subunit I [K02298; EC 7.1.1.3]
cyoA (ABUW_1553): (GenBank) cytochrome O ubiquinol oxidase subunit II [K02297; EC 7.1.1.3]
cydA (ABUW_1795): (GenBank) cytochrome D ubiquinol oxidase subunit I [K00425; EC 7.1.1.7]
cioA (ABUW_2389): (GenBank) cytochrome bd ubiquinol oxidase, subunit I [K00425; EC 7.1.1.7]
cydB (ABUW_1794): (GenBank) cytochrome D ubiquinol oxidase, subunit II [K00426; EC 7.1.1.7]
cioB (ABUW_2390): (GenBank) cytochrome D ubiquinol oxidase, subunit II [K00426; EC 7.1.1.7]
ybgT (ABUW_1793): (GenBank) cyd operon protein YbgT [K00424; EC 7.1.1.7]
atpA (ABUW_3734): (GenBank) ATP synthase F1, alpha subunit [K02111; EC 7.1.2.2, 7.2.2.1]
atpD (ABUW_3732): (GenBank) ATP synthase F1, beta subunit [K02112; EC 7.1.2.2, 7.2.2.1]
atpG (ABUW_3733): (GenBank) ATP synthase F1, gamma subunit AtpG [K02115]
atpH (ABUW_3735): (GenBank) ATP synthase F1, delta subunit [K02113]
atpC (ABUW_3731): (GenBank) ATP synthase F1, epsilon subunit [K02114]
atpB (ABUW_3738): (GenBank) ATP synthase F0, A subunit [K02108]
atpF (ABUW_3736): (GenBank) ATP synthase F0, B subunit [K02109]
atpE (ABUW_3737): (GenBank) ATP synthase F0, C subunit [K02110]
ppa (ABUW_3686): (GenBank) inorganic diphosphatase [K01507; EC 3.6.1.1]
ppk1 (ABUW_2072): (GenBank) polyphosphate kinase [K00937; EC 2.7.4.1]
ppk2 (ABUW_2907): (GenBank) polyphosphate kinase [K00937; EC 2.7.4.1]

The pathway described above: Oxidative phosphorylation - Acinetobacter baumannii AB5075-UW
KEGG pathway aban00190
Class: Metabolism > Energy metabolism

## Modules complete in this genome
Cytochrome bd ubiquinol oxidase (M00153)
NADH:quinone oxidoreductase, prokaryotes (M00144)
Succinate dehydrogenase, prokaryotes (M00149)
Cytochrome o ubiquinol oxidase (M00417)
F-type ATPase, prokaryotes and chloroplasts (M00157)
